Porphyrin and chlorophyll metabolism in Cupriavidus basilensis
Subsystem of KBase model GCF_000832305.1, a genome-scale metabolic model of Cupriavidus basilensis. It holds 30 reactions and 26 genes.
The model file names no subsystems; reactions are grouped by the subsystem or pathway that their identifiers have in BiGG, VMH, KEGG or MetaCyc, so a group may be only a fragment of its pathway.

reaction | equation | compartment | EC | gene rule | PMID
Uroporphyrinogen I carboxy-lyase | 4 H+ + UroporphyrinogenI <=> 4 CO2 + CoproporphyrinogenI | cytosol | 4.1.1.37 | RR42_RS20135 | -
5-aminolevulinate hydro-lyase (adding 5-aminolevulinate and cyclizing; porphobilinogen-forming) | 2 5-Aminolevulinate => 2 H2O + H+ + Porphobilinogen | cytosol | 4.2.1.24 | RR42_RS19100 | -
porphobilinogen:(4-[2-carboxyethyl]-3-[carboxymethyl]pyrrol-2-yl)methyltransferase (hydrolysing) | H2O + 4 Porphobilinogen => 4 NH3 + Hydroxymethylbilane | cytosol | 2.5.1.61, 4.3.1.8 | RR42_RS15900 | -
Hydroxymethylbilane hydro-lyase(cyclizing) | Hydroxymethylbilane <=> H2O + UroporphyrinogenIII | cytosol | 4.2.1.75 | RR42_RS15895 | -
Uroporphyrinogen-III carboxy-lyase | 4 H+ + UroporphyrinogenIII <=> 4 CO2 + CoproporphyrinogenIII | cytosol | 4.1.1.37 | RR42_RS20135 | -
coproporphyrinogen-III:S-adenosyl-L-methionine oxidoreductase(decarboxylating) | 2 S-Adenosyl-L-methionine + CoproporphyrinogenIII <=> 2 CO2 + 2 L-Methionine + ProtoporphyrinogenIX + 2 5'-Deoxyadenosine | cytosol | 1.3.98.3, 1.3.99.22 | RR42_RS20025 | -
Coproporphyrinogen:oxygen oxidoreductase(decarboxylating) | O2 + 2 H+ + CoproporphyrinogenIII <=> 2 H2O + 2 CO2 + ProtoporphyrinogenIX | cytosol | 1.3.3.3 | RR42_RS04725 | -
Protoporphyrinogen-IX:oxygen oxidoreductase | 3 O2 + 2 ProtoporphyrinogenIX => 6 H2O + 2 Protoporphyrin | cytosol | 1.3.3.4 | - | -
protoheme ferro-lyase (protoporphyrin-forming) | Protoporphyrin + Fe2+ <=> Heme + 2 H+ | cytosol | 4.99.1.1 | RR42_RS05925 | -
protoheme IX farnesyltransferase | H2O + Heme + Farnesyldiphosphate <=> PPi + H+ + hemeO | cytosol | 2.5.1.- | RR42_RS01920 | -
L-threonine-O-3-phosphate carboxy-lyase | H+ + L-Threonine phosphate => CO2 + (R)-1-Aminopropan-2-yl phosphate | cytosol | 4.1.1.81 | RR42_RS16090 | -
adenosylcobyric acid:(R)-1-aminopropan-2-yl phosphate ligase | ATP + (R)-1-Aminopropan-2-yl phosphate + Adenosylcobyric acid <=> ADP + Phosphate + H+ + Adenosyl cobinamide phosphate | cytosol | 6.3.1.10 | RR42_RS14790 and RR42_RS16085 | -
Adenosyl cobinamide kinase | ATP + Adenosyl cobinamide <=> ADP + H+ + Adenosyl cobinamide phosphate | cytosol | 2.7.1.156 | RR42_RS16080 | -
Adenosyl cobinamide phosphate guanyltransferase | GTP + Adenosyl cobinamide phosphate <=> PPi + H+ + Adenosylcobinamide-GDP | cytosol | 2.7.7.62 | RR42_RS16080 | -
Adenosylcobalamin 5'-phosphate synthase | alpha-Ribazole + Adenosylcobinamide-GDP <=> H+ + GMP + Calomide | cytosol | 2.7.8.26 | RR42_RS16115 | -
rxn04413 | GTP + Adenosyl cobinamide <=> GDP + H+ + Adenosyl cobinamide phosphate | cytosol | 2.7.1.156 | RR42_RS16080 | -
(S)-4-Amino-5-oxopentanoate 4,5-aminomutase | 5-Aminolevulinate <=> L-Glutamate1-semialdehyde | cytosol | 5.4.3.8 | RR42_RS15795 and RR42_RS15790 and RR42_RS04235 | -
L-glutamate-semialdehyde: NADP+ oxidoreductase(L-glutamyl-tRNA(Glu)-forming) | NADPH + H+ + L-Glutamyl-tRNA-Glu <=> NADP + L-Glutamate1-semialdehyde + tRNA-Glu | cytosol | 1.2.1.70 | RR42_RS18465 | -
L-Glutamate:tRNA(Glu) ligase (AMP-forming) | ATP + L-Glutamate + tRNA-Glu => PPi + AMP + H+ + L-Glutamyl-tRNA-Glu | cytosol | 6.1.1.17, 6.1.1.24 | RR42_RS13355 | -
hydrogenobyrinic-acid-a,c-diamide:cobalt cobalt-ligase (ADP-forming) | H2O + ATP + Co2+ + Hydrogenobyrinate diamide <=> ADP + Phosphate + 2 H+ + Cob(II)yrinate diamide | cytosol | 6.6.1.2 | RR42_RS33770 or RR42_RS33765 | -
cob(II)yrinic acid-a,c-diamide:FMN oxidoreductase | FMNH2 + 2 Cob(II)yrinate diamide <=> FMN + 3 H+ + 2 Cob(I)yrinate diamide | cytosol | 1.16.8.1 | RR42_RS30625 | -
ATP:cob(I)yrinic acid-a,c-diamide Cobeta-adenosyltransferase | ATP + H+ + Cob(I)yrinate diamide <=> Triphosphate + Adenosyl cobyrinate diamide | cytosol | 2.5.1.17 | RR42_RS16125 | -
ATP:cobinamide Cobeta-adenosyltransferase | ATP + H+ + Cobinamide <=> Triphosphate + Adenosyl cobinamide | cytosol | 2.5.1.17 | RR42_RS16125 | -
adenosylcobyric acid:(R)-1-aminopropan-2-ol ligase (ADP-forming) | ATP + 1-Aminopropan-2-ol + Adenosylcobyric acid <=> ADP + Phosphate + H+ + Adenosyl cobinamide | cytosol | 6.3.1.10 | RR42_RS14790 and RR42_RS16085 | -
adenosylcobyric acid synthase (glutamine-hydrolysing) | 4 H2O + 4 ATP + 4 L-Glutamine + Adenosyl cobyrinate diamide <=> 4 ADP + 4 Phosphate + 4 L-Glutamate + 4 H+ + Adenosylcobyric acid | cytosol | 6.3.5.10 | RR42_RS16075 | -
Fe(II):oxygen oxidoreductase | O2 + 4 H+ + 4 Fe2+ <=> 2 H2O + 4 fe3 | cytosol | 1.16.3.1 | RR42_RS17370 | -
Nicotinate-nucleotide:dimethylbenzimidazole phospho-D-ribosyltransferase | Nicotinate ribonucleotide + Dimethylbenzimidazole <=> H+ + Niacin + alpha-Ribazole 5'-phosphate | cytosol | 2.4.2.21 | RR42_RS16120 | -
alpha-ribazole 5-phosphate phosphatase | H2O + alpha-Ribazole 5'-phosphate => Phosphate + alpha-Ribazole | cytosol | 3.1.3.73 | RR42_RS16110 | -
S-Adenosyl-L-methionine:uroporphyrin-III C-methyltransferase | NAD + Precorrin 2 => NADH + 2 H+ + Sirohydrochlorin | cytosol | 1.3.1.76 | - | -
S-Adenosyl-L-methionine:uroporphyrin-III C-methyltransferase | Sirohydrochlorin + Fe2+ => 2 H+ + Siroheme | cytosol | 4.99.1.4 | - | -

Genes: RR42_RS20135, RR42_RS14790, RR42_RS16085, RR42_RS15900, RR42_RS15895, RR42_RS16125, RR42_RS13355, RR42_RS19100, RR42_RS16090, RR42_RS16080, RR42_RS15795, RR42_RS15790, RR42_RS04235, RR42_RS16075, RR42_RS20025, RR42_RS01920, RR42_RS33770, RR42_RS33765, RR42_RS30625, RR42_RS16110, RR42_RS04725, RR42_RS16115, RR42_RS17370, RR42_RS16120, RR42_RS18465, RR42_RS05925